Transport in Francisella philomiragia
Subsystem of 28110.68 (emmamglass/ProbioticsAndWomensHealth), a genome-scale metabolic model of Francisella philomiragia. It holds 42 reactions.
The model file names no subsystems; reactions are grouped by the subsystem or pathway that their identifiers have in BiGG, VMH, KEGG or MetaCyc, so a group may be only a fragment of its pathway.

- 2 Cl- [extracellular] + H+ [extracellular] <=> H+ [cytosol] + 2 Cl- [cytosol]. Chloride/Proton Antiport, no gene assigned.
- Pyridoxol [extracellular] <=> Pyridoxol [cytosol]. Vitamin B6 Transport (Plasma Membrane), no gene assigned.
- Ca2+ [extracellular] <=> Ca2+ [cytosol]. calcium (Ca+2) transport via diffusion (extracellular to periplasm), no gene assigned.
- Adenosine [extracellular] <=> Adenosine [cytosol]. adenosine transport via diffusion (extracellular to periplasm), no gene assigned.
- L-Tyrosine [extracellular] <=> L-Tyrosine [cytosol]. L-tyrosine transport via diffusion (extracellular to periplasm), no gene assigned.
- 2 L-Leucine [extracellular] + 2 H+ [extracellular] <=> 2 H+ [cytosol] + 2 L-Leucine [cytosol]. Cotransport of L-leucine and H+, no gene assigned.
- methymenaquinol 7 [extracellular] + Tetrathionate [extracellular] <=> methylmenaquinone 7 [cytosol] + 2 H2S2O3 [cytosol]. Tetrathionate Reductase, no gene assigned.
- Menaquinol 8 [extracellular] + Trithionate [extracellular] <=> Menaquinone 8 [cytosol] + Sulfite [cytosol] + H2S2O3 [cytosol]. Trithionate Reductase, no gene assigned.
- H+ [extracellular] + Sulfite [extracellular] <=> H+ [cytosol] + Sulfite [cytosol]. sulfate transport exchange via proton symport, no gene assigned.
- Sulfite [extracellular] + 3 methymenaquinol 7 [extracellular] <=> 3 H2O [cytosol] + H2S [cytosol] + 3 methylmenaquinone 7 [cytosol]. Sulfite Reductase (methylmenaquinone), no gene assigned.
- Mg [extracellular] <=> Mg [cytosol]. magnesium transport in/out via permease (no H+) (EC 1.A.35.-.-), no gene assigned.
- Deoxycytidine [extracellular] <=> Deoxycytidine [cytosol]. deoxycytidine transport via diffusion (extracellular to periplasm), no gene assigned.
- BIOT [extracellular] + H2O [extracellular] + ATP [cytosol] => ADP [cytosol] + Phosphate [cytosol] + H+ [cytosol] + BIOT [cytosol]. Biotin ABC transporter, no gene assigned.
- Thyminose [extracellular] <=> Thyminose [cytosol]. Trans-Rxnavi-26433.Ce.Brachyexp.2-Deoxyribose_2-Deoxyribose, no gene assigned.
- Oxaloacetate [extracellular] + H+ [extracellular] + Citrate [extracellular] <=> Oxaloacetate [cytosol] + H+ [cytosol] + Citrate [cytosol]. JM_Cre_733, no gene assigned.
- Mn2+ [extracellular] <=> Mn2+ [cytosol]. manganese transport in via permease (no H+), no gene assigned.
- H+ [extracellular] + Nitrite [extracellular] + 3 Menaquinol 8 [extracellular] => 2 H2O [cytosol] + NH3 [cytosol] + 3 Menaquinone 8 [cytosol]. nitrite Reductase (Menaquinole-8, periplasm), no gene assigned.
- Nicotinamide [extracellular] <=> Nicotinamide [cytosol]. Nicotinamide Transport, no gene assigned.
- L-Valine [extracellular] <=> L-Valine [cytosol]. Trans-Rxnbwi-115362.Ce.Maizeexp.Val_Val, no gene assigned.
- Thiamin [extracellular] + H2O [extracellular] + ATP [cytosol] => ADP [cytosol] + Phosphate [cytosol] + H+ [cytosol] + Thiamin [cytosol]. Thiamine Transport Via Abc System (EC 7.6.2.p), no gene assigned.
- Co2+ [extracellular] <=> Co2+ [cytosol]. cobalt (Co+2) transport via diffusion (extracellular to periplasm), no gene assigned.
- H2O [extracellular] + ATP [cytosol] + L-Tryptophan [extracellular] => ADP [cytosol] + Phosphate [cytosol] + L-Tryptophan [cytosol] + H+ [cytosol]. Nonpolar-Amino-Acid-Transporting Atpase (EC 3.6.3.22), no gene assigned.
- Oxaloacetate [extracellular] + H+ [extracellular] + 2 Na+ [extracellular] <=> CO2 [cytosol] + Pyruvate [cytosol] + 2 Na+ [cytosol]. Oxaloacetate Decarboxylase (na pump), no gene assigned.
- Folate [extracellular] <=> Folate [cytosol]. Folate Transport (Plasma Membrane), no gene assigned.
- L-Proline [extracellular] + H2O [extracellular] + ATP [cytosol] => ADP [cytosol] + Phosphate [cytosol] + H+ [cytosol] + L-Proline [cytosol]. Nonpolar-Amino-Acid-Transporting Atpase (EC 3.6.3.22), no gene assigned.
- 2 H+ [extracellular] + 2 L-Cysteine [extracellular] <=> 2 H+ [cytosol] + 2 L-Cysteine [cytosol]. Cotransport of L-cysteine and H+, no gene assigned.
- 2 L-Methionine [extracellular] + 2 H+ [extracellular] <=> 2 L-Methionine [cytosol] + 2 H+ [cytosol]. Cotransport of L-methionine and H+, no gene assigned.
- 3 ADP [cytosol] + 3 Phosphate [extracellular] + 14 H+ [extracellular] <=> 3 H2O [cytosol] + 3 ATP [cytosol] + 11 H+ [cytosol]. Light_rxn_2, no gene assigned.
- 2 NADPH [cytosol] + O2 [cytosol] + 14 H+ [cytosol] => 2 H2O [extracellular] + 2 NADP [cytosol] + 12 H+ [extracellular]. Light_rxn_1, no gene assigned.
- Riboflavin [extracellular] <=> Riboflavin [cytosol]. Riboflavin permease, no gene assigned.
- 2 L-Phenylalanine [extracellular] + 2 H+ [extracellular] <=> 2 L-Phenylalanine [cytosol] + 2 H+ [cytosol]. Cotransport of L-phenylalanine and H+, no gene assigned.
- 2 L-Alanine [extracellular] + 2 H+ [extracellular] <=> 2 L-Alanine [cytosol] + 2 H+ [cytosol]. Cotransport of L-alanine and H+, no gene assigned.
- L-Glutamate [extracellular] + L-Aspartate [extracellular] <=> L-Glutamate [cytosol] + L-Aspartate [cytosol]. aspartate-glutamate peroxisomal shuttle, no gene assigned.
- 2 H+ [extracellular] + 2 L-Histidine [extracellular] <=> 2 H+ [cytosol] + 2 L-Histidine [cytosol]. Cotransport of L-histidine and H+, no gene assigned.
- 2 L-Serine [extracellular] + 2 H+ [extracellular] <=> 2 L-Serine [cytosol] + 2 H+ [cytosol]. Cotransport of L-serine and H+, no gene assigned.
- L-Lysine [extracellular] + H2O [extracellular] + ATP [cytosol] => ADP [cytosol] + Phosphate [cytosol] + L-Lysine [cytosol] + H+ [cytosol]. Atp Phosphohydrolase (Polar-Amino-Acid-Importing) (EC 3.6.3.21), no gene assigned.
- L-Threonine [extracellular] + H2O [extracellular] + ATP [cytosol] => ADP [cytosol] + Phosphate [cytosol] + H+ [cytosol] + L-Threonine [cytosol]. Atp Phosphohydrolase (Polar-Amino-Acid-Importing) (EC 3.6.3.21), no gene assigned.
- D-Glucose [extracellular] + H2O [extracellular] + ATP [cytosol] => ADP [cytosol] + Phosphate [cytosol] + D-Glucose [cytosol] + H+ [cytosol]. D-Glucose-ABC transport (EC 7.5.2.-), no gene assigned.
- 2 Glycine [extracellular] + 2 H+ [extracellular] <=> 2 Glycine [cytosol] + 2 H+ [cytosol]. Cotransport of L-glycine and H+, no gene assigned.
- L-Arginine [extracellular] + L-Glutamine [extracellular] <=> L-Arginine [cytosol] + L-Glutamine [cytosol]. sodium independent glutamine/arginine exchange, no gene assigned.
- H2O [extracellular] + ATP [cytosol] + L-Asparagine [extracellular] => ADP [cytosol] + Phosphate [cytosol] + H+ [cytosol] + L-Asparagine [cytosol]. L-asparagine transport via ABC system (periplasm) (EC 3.6.3.21), no gene assigned.
- L-Isoleucine [extracellular] + H2O [extracellular] + ATP [cytosol] => ADP [cytosol] + Phosphate [cytosol] + H+ [cytosol] + L-Isoleucine [cytosol]. Nonpolar-Amino-Acid-Transporting Atpase (EC 3.6.3.22), no gene assigned.